One subsystem of PlantCellRBA_with_BIGGid (RBAgroup/RBA-models), a genome-scale metabolic model of Arabidopsis thaliana: 10 reactions and 12 genes.

1. ATase_h, EC 2.4.2.14
   H2O, water + 5-Phosphoribosyl 1-pyrophosphate + Glutamine => H+, proton + Diphosphate, Pyrophosphate + Glutamate + 5-Phospho-beta-D-ribosylamine  (chloroplast)
   Genes: (ASE1 [AT2G16570]) or (ASE2 [AT4G34740]) or (ASE3 [AT4G38880])

2. Adenylo-SCA lyase, EC 4.3.2.2
   H+, proton + 1-(5-Phosphoribosyl)-4-(N-succino-carboxamide)-5-aminoimidazole => Fumarate + 5-Amino-1-(5-Phospho-D-ribosyl)imidazole-4-carboxamide  (chloroplast)
   Genes: (AT4G18440) or (AT1G36280)

3. AICAR formyltransferase, EC 2.1.2.3
   10-Formyltetrahydrofolate + 5-Amino-1-(5-Phospho-D-ribosyl)imidazole-4-carboxamide => 2 H+, proton + 5,6,7,8-Tetrahydrofolate + 5-phosphoribosyl-5-formamido-4-imidazole carboxamide  (chloroplast)
   Genes: AT2G35040

4. IMP cyclohydrolase, EC 3.5.4.10
   5-phosphoribosyl-5-formamido-4-imidazole carboxamide => H2O, water + Inosine 5-phosphate  (chloroplast)
   Genes: AT2G35040

5. FGAM synthase, EC 6.3.5.3
   H2O, water + Adenosine triphosphate + Glutamine + 5-Phospho-D-ribosyl-N-formylglycineamide => 2 H+, proton + Adenosine diphosphate + Orthophosphate + Glutamate + 5-Phospho-D-ribosyl-N-formylglycineamidine  (chloroplast)
   Genes: PUR4 [AT1G74260]

6. FGAM cyclo-ligase, EC 6.3.3.1
   Adenosine triphosphate + 5-Phospho-D-ribosyl-N-formylglycineamidine => H+, proton + Adenosine diphosphate + Orthophosphate + 5-Aminoimidazole ribonucleotide  (chloroplast)
   Genes: PUR5 [AT3G55010]

7. AIR carboxylase, EC 4.1.1.21
   CO2, carbon dioxide + 5-Aminoimidazole ribonucleotide => H+, proton + 4-Carboxyaminoimidazole ribonucleotide  (chloroplast)
   Genes: AT2G37690

8. SAICAR synthase, EC 6.3.2.6
   Adenosine triphosphate + Aspartate + 4-Carboxyaminoimidazole ribonucleotide => H+, proton + Adenosine diphosphate + Orthophosphate + 1-(5-Phosphoribosyl)-4-(N-succino-carboxamide)-5-aminoimidazole  (chloroplast)
   Genes: PUR7 [AT3G21110]

9. PRA-Gly ligase, EC 6.3.4.13
   Adenosine triphosphate + Glycine + 5-Phospho-beta-D-ribosylamine => H+, proton + Adenosine diphosphate + Orthophosphate + 5-Phospho-D-ribosylglycineamide  (chloroplast)
   Genes: PUR2 [AT1G09830]

10. GAR formyltransferase, EC 2.1.2.2
   10-Formyltetrahydrofolate + 5-Phospho-D-ribosylglycineamide => 2 H+, proton + 5,6,7,8-Tetrahydrofolate + 5-Phospho-D-ribosyl-N-formylglycineamide  (chloroplast)
   Genes: AT1G31220

Genes: ASE1, ASE2, ASE3, PUR2, AT1G31220, PUR4, PUR5, AT2G37690, PUR7, AT4G18440, AT1G36280, AT2G35040

Subsystem: IMP synthesis